Thiamine metabolism in Enterococcus faecalis 62
Subsystem of 936153.3 (emmamglass/PATHGENN), a genome-scale metabolic model of Enterococcus faecalis 62. It holds 8 reactions and 8 genes.
The model file names no subsystems; reactions are grouped by the subsystem or pathway that their identifiers have in BiGG, VMH, KEGG or MetaCyc, so a group may be only a fragment of its pathway.
The model names genes by KEGG entries, such as efl:EF62_2929. These are probably homologs, not this organism's own genes.

1. Hydroxyethylthiazole Kinase (rxn31983_c), EC 2.7.1.50
   4-Methyl-5--2-hydroxyethyl-thiazole + ATP ⇌ ADP + H+ + 4-Methyl-5--2-phosphoethyl-thiazole  (cytosol)
   Genes: efl:EF62_2929

2. Tmp-Ppase (rxn29006_c), EC 2.5.1.3
   4-Methyl-5--2-phosphoethyl-thiazole + 4-Amino-2-methyl-5-diphosphomethylpyrimidine + H+ ⇌ PPi + Thiamine phosphate  (cytosol)
   Genes: efn:DENG_02720

3. Rxnqt-4191.D (rxn33098_c), EC 3.1.3.-, 3.1.3.100, 3.1.3.2
   Thiamine phosphate + H2O → Thiamin + Phosphate + H+  (cytosol)
   Genes: efl:EF62_0189 or psuu:Psuf_007680 or efl:EF62_0059

4. Thiamine Pyrophosphokinase (rxn32226_c), EC 2.7.6.2
   ATP + Thiamin ⇌ AMP + TPP + H+  (cytosol)
   Genes: efl:EF62_0187

5. Thiamin Diphosphate Phosphohydrolase (rxn31790_c), EC 3.6.1.15
   TPP + H2O ⇌ Phosphate + H+ + Thiamine phosphate  (cytosol)
   Genes: efl:EF62_0189 or psuu:Psuf_007680

6. Hydroxymethylpyrimidine Kinase (Phosphorylating) (rxn28046_c), EC 2.7.1.49
   Toxopyrimidine + ATP ⇌ ADP + H+ + 4-Amino-5-phosphomethyl-2-methylpyrimidine  (cytosol)
   Genes: efl:EF62_2927

7. Hydroxymethylpyrimidine Phosphokinase (rxn28109_c), EC 2.7.4.7
   4-Amino-5-phosphomethyl-2-methylpyrimidine + ATP ⇌ ADP + 4-Amino-2-methyl-5-diphosphomethylpyrimidine  (cytosol)
   Genes: efl:EF62_2927

8. Thiamin Hydrolase (rxn32104_c), EC 3.5.99.2
   Toxopyrimidine + 4-Methyl-5--2-hydroxyethyl-thiazole → H2O + Thiamin  (cytosol)
   Genes: efl:EF62_2919